Path2Models BMID000000141548: Fatty acid biosynthesis
Organism: Mycobacterium smegmatis (strain ATCC 700084 / mc(2)155)
47 reactions and 25 genes.
The model assigns no subsystems; reactions are grouped by the KEGG pathway of their KEGG reaction, so a group may be only a fragment of its pathway. Arrows are two-way because the pipeline did not curate directions.

1. Acyl-[acyl-carrier-protein],hydrogen-donor:oxygen oxidoreductase (MNXR59480_i), EC 1.14.19.2
   Oleoyl-[acyl-carrier protein] + 2 H2O + an oxidized electron acceptor <-> Octadecanoyl-[acyl-carrier protein] + AH2 + dioxygen  (intracellular)
   Genes: MSMEG_5248 or MSMEG_5773

2. R07765 (MNXR1839_i), EC 1.3.1.93
   H(+) + NADH(2-) + (2E)-Octadecenoyl-[acp] <-> Octadecanoyl-[acyl-carrier protein] + NAD(+)  (intracellular)
   Genes: MSMEG_4757

3. R08163 (MNXR36491_i), EC 3.1.2.14
   stearate + holo-[acyl-carrier protein] <-> Octadecanoyl-[acyl-carrier protein] + H2O  (intracellular)
   Genes: MSMEG_4757

4. Butyryl-[acyl-carrier protein]:malonyl-CoA C-acyltransferase(decarboxylating, oxoacyl- and enoyl-reducing) (MNXR1843_i), EC 1.3.1.9, 2.3.1.86
   H(+) + NADH(2-) + But-2-enoyl-[acyl-carrier protein] <-> Butyryl-[acp] + NAD(+)  (intracellular)
   Genes: MSMEG_4757

5. butyryl-[acyl-carrier protein]:malonyl-[acyl-carrier-protein] C-acyltransferase (decarboxylating) (MNXR36125_i), EC 2.3.1.179, 2.3.1.180, 2.3.1.41, 2.3.1.85, 2.3.1.86
   CO(2) + 3-Oxohexanoyl-[acp] + holo-[acyl-carrier protein] <-> carboxyacetyl-[acyl-carrier protein] + Butyryl-[acp]  (intracellular)
   Genes: MSMEG_1204 or MSMEG_4757

6. Butyryl-[acyl-carrier protein]:malonyl-CoA C-acyltransferase(decarboxylating, oxoacyl- and enoyl-reducing and thioester-hydrolysing) (MNXR1844_i), EC 1.3.1.10
   H(+) + But-2-enoyl-[acyl-carrier protein] + NADPH <-> Butyryl-[acp] + NADP(+)  (intracellular)
   Genes: MSMEG_4757

7. R07763 (MNXR192_i), EC 1.1.1.100
   H(+) + 3-Oxostearoyl-[acp] + NADPH <-> 3-Hydroxyoctadecanoyl-[acp] + NADP(+)  (intracellular)
   Genes: MSMEG_0269 or MSMEG_0372 or MSMEG_0715 or MSMEG_0779 or MSMEG_2206 or MSMEG_2536 or MSMEG_3823 or MSMEG_4163 or MSMEG_4169 or MSMEG_4835 or MSMEG_5858 or MSMEG_6011 or MSMEG_4757

8. R07764 (MNXR148_i), EC 4.2.1.134
   H2O + (2E)-Octadecenoyl-[acp] <-> 3-Hydroxyoctadecanoyl-[acp]  (intracellular)
   Genes: MSMEG_4757

9. (3R)-3-Hydroxypalmitoyl-[acyl-carrier-protein]:NADP+ oxidoreductase (MNXR190_i), EC 1.1.1.100, 2.3.1.85, 2.3.1.86
   H(+) + 3-oxopalmitoyl-[acyl-carrier protein] + NADPH <-> (3R)-3-Hydroxypalmitoyl-[acyl-carrier protein] + NADP(+)  (intracellular)
   Genes: MSMEG_0269 or MSMEG_0372 or MSMEG_0715 or MSMEG_0779 or MSMEG_2206 or MSMEG_2536 or MSMEG_3823 or MSMEG_4163 or MSMEG_4169 or MSMEG_4835 or MSMEG_5858 or MSMEG_6011 or MSMEG_4757

10. (3R)-3-Hydroxypalmitoyl-[acyl-carrier-protein] hydro-lyase (MNXR146_i), EC 2.3.1.85, 2.3.1.86, 4.2.1.59, 4.2.1.61
   H2O + trans-Hexadec-2-enoyl-[acp] <-> (3R)-3-Hydroxypalmitoyl-[acyl-carrier protein]  (intracellular)
   Genes: MSMEG_4757

11. (3R)-3-Hydroxytetradecanoyl-[acyl-carrier-protein]:NADP+ oxidoreductase (MNXR188_i), EC 1.1.1.100, 2.3.1.85, 2.3.1.86
   H(+) + 3-Oxotetradecanoyl-[acp] + NADPH <-> (3R)-3-Hydroxytetradecanoyl-[acyl-carrier protein] + NADP(+)  (intracellular)
   Genes: MSMEG_0269 or MSMEG_0372 or MSMEG_0715 or MSMEG_0779 or MSMEG_2206 or MSMEG_2536 or MSMEG_3823 or MSMEG_4163 or MSMEG_4169 or MSMEG_4835 or MSMEG_5858 or MSMEG_6011 or MSMEG_4757

12. (3R)-3-Hydroxypalmitoyl-[acyl-carrier-protein] hydro-lyase (MNXR144_i), EC 2.3.1.85, 2.3.1.86, 4.2.1.59, 4.2.1.61
   H2O + trans-Tetradec-2-enoyl-[acp] <-> (3R)-3-Hydroxytetradecanoyl-[acyl-carrier protein]  (intracellular)
   Genes: MSMEG_4757

13. (3R)-3-Hydroxydodecanoyl-[acyl-carrier-protein]:NADP+ oxidoreductase (MNXR186_i), EC 1.1.1.100, 2.3.1.85, 2.3.1.86
   H(+) + 3-Oxododecanoyl-[acp] + NADPH <-> (R)-3-Hydroxydodecanoyl-[acp] + NADP(+)  (intracellular)
   Genes: MSMEG_0269 or MSMEG_0372 or MSMEG_0715 or MSMEG_0779 or MSMEG_2206 or MSMEG_2536 or MSMEG_3823 or MSMEG_4163 or MSMEG_4169 or MSMEG_4835 or MSMEG_5858 or MSMEG_6011 or MSMEG_4757

14. (3R)-3-Hydroxybutanoyl-[acyl-carrier-protein] hydro-lyase (MNXR142_i), EC 2.3.1.85, 2.3.1.86, 4.2.1.58, 4.2.1.59, 4.2.1.60, 4.2.1.61
   H2O + trans-Dodec-2-enoyl-[acp] <-> (R)-3-Hydroxydodecanoyl-[acp]  (intracellular)
   Genes: MSMEG_4757

15. (3R)-3-Hydroxydecanoyl-[acyl-carrier-protein]:NADP+ oxidoreductase (MNXR185_i), EC 1.1.1.100, 2.3.1.85, 2.3.1.86
   H(+) + 3-Oxodecanoyl-[acp] + NADPH <-> (3R)-3-Hydroxydecanoyl-[acyl-carrier protein] + NADP(+)  (intracellular)
   Genes: MSMEG_0269 or MSMEG_0372 or MSMEG_0715 or MSMEG_0779 or MSMEG_2206 or MSMEG_2536 or MSMEG_3823 or MSMEG_4163 or MSMEG_4169 or MSMEG_4835 or MSMEG_5858 or MSMEG_6011 or MSMEG_4757

16. (3R)-3-Hydroxybutanoyl-[acyl-carrier-protein] hydro-lyase (MNXR141_i), EC 2.3.1.85, 2.3.1.86, 4.2.1.58, 4.2.1.59, 4.2.1.60, 4.2.1.61
   H2O + trans-Dec-2-enoyl-[acp] <-> (3R)-3-Hydroxydecanoyl-[acyl-carrier protein]  (intracellular)
   Genes: MSMEG_4757

17. (3R)-3-Hydroxyoctanoyl-[acyl-carrier-protein]:NADP+ oxidoreductase (MNXR196_i), EC 1.1.1.100, 2.3.1.85, 2.3.1.86
   H(+) + 3-Oxooctanoyl-[acp] + NADPH <-> (3R)-3-Hydroxyoctanoyl-[acyl-carrier protein] + NADP(+)  (intracellular)
   Genes: MSMEG_0269 or MSMEG_0372 or MSMEG_0715 or MSMEG_0779 or MSMEG_2206 or MSMEG_2536 or MSMEG_3823 or MSMEG_4163 or MSMEG_4169 or MSMEG_4835 or MSMEG_5858 or MSMEG_6011 or MSMEG_4757

18. (3R)-3-Hydroxybutanoyl-[acyl-carrier-protein] hydro-lyase (MNXR152_i), EC 2.3.1.85, 2.3.1.86, 4.2.1.58, 4.2.1.59, 4.2.1.61
   H2O + trans-Oct-2-enoyl-[acp] <-> (3R)-3-Hydroxyoctanoyl-[acyl-carrier protein]  (intracellular)
   Genes: MSMEG_4757

19. (3R)-3-Hydroxyhexanoyl-[acyl-carrier-protein]:NADP+ oxidoreductase (MNXR195_i), EC 1.1.1.100, 2.3.1.85, 2.3.1.86
   H(+) + 3-Oxohexanoyl-[acp] + NADPH <-> (R)-3-Hydroxyhexanoyl-[acp] + NADP(+)  (intracellular)
   Genes: MSMEG_0269 or MSMEG_0372 or MSMEG_0715 or MSMEG_0779 or MSMEG_2206 or MSMEG_2536 or MSMEG_3823 or MSMEG_4163 or MSMEG_4169 or MSMEG_4835 or MSMEG_5858 or MSMEG_6011 or MSMEG_4757

20. (3R)-3-Hydroxybutanoyl-[acyl-carrier-protein] hydro-lyase (MNXR151_i), EC 2.3.1.85, 2.3.1.86, 4.2.1.58, 4.2.1.59
   H2O + trans-Hex-2-enoyl-[acp] <-> (R)-3-Hydroxyhexanoyl-[acp]  (intracellular)
   Genes: MSMEG_4757

21. (3R)-3-Hydroxybutanoyl-[acyl-carrier protein]:NADP+ oxidoreductase (MNXR15709_i), EC 1.1.1.100, 2.3.1.85, 2.3.1.86
   H(+) + acetoacetyl-[acyl-carrier protein] + NADPH <-> NADP(+) + (3R)-3-Hydroxybutanoyl-[acyl-carrier protein]  (intracellular)
   Genes: MSMEG_0269 or MSMEG_0372 or MSMEG_0715 or MSMEG_0779 or MSMEG_2206 or MSMEG_2536 or MSMEG_3823 or MSMEG_4163 or MSMEG_4169 or MSMEG_4835 or MSMEG_5858 or MSMEG_6011 or MSMEG_4757

22. (3R)-3-Hydroxybutanoyl-[acyl-carrier-protein] hydro-lyase (MNXR7646_i), EC 4.2.1.58, 4.2.1.59
   H2O + But-2-enoyl-[acyl-carrier protein] <-> (3R)-3-Hydroxybutanoyl-[acyl-carrier protein]  (intracellular)
   Genes: MSMEG_4757

23. Hexadecanoyl-[acyl-carrier protein:malonyl-CoA C-acyltransferase(decarboxylating, oxoacyl- and enoyl-reducing and thioester-hydrolysing) (MNXR1836_i), EC 1.3.1.10, 2.3.1.85
   H(+) + trans-Hexadec-2-enoyl-[acp] + NADPH <-> NADP(+) + palmitoyl-[acyl-carrier protein]  (intracellular)
   Genes: MSMEG_4757

24. R07762 (MNXR36453_i), EC 2.3.1.179, 2.3.1.199, 2.3.1.41
   CO(2) + 3-Oxostearoyl-[acp] + holo-[acyl-carrier protein] <-> carboxyacetyl-[acyl-carrier protein] + palmitoyl-[acyl-carrier protein]  (intracellular)
   Genes: MSMEG_1204 or MSMEG_4757

25. R08161 (MNXR60675_i), EC 1.14.19.2
   2 H2O + an oxidized electron acceptor + Hexadecenoyl-[acyl-carrier protein] <-> AH2 + dioxygen + palmitoyl-[acyl-carrier protein]  (intracellular)
   Genes: MSMEG_5248 or MSMEG_5773

26. Hexadecanoyl-[acyl-carrier protein]:malonyl-CoA C-acyltransferase(decarboxylating, oxoacyl- and enoyl-reducing) (MNXR1835_i), EC 1.3.1.9, 2.3.1.86
   H(+) + NADH(2-) + trans-Hexadec-2-enoyl-[acp] <-> NAD(+) + palmitoyl-[acyl-carrier protein]  (intracellular)
   Genes: MSMEG_4757

27. Oleoyl-[acyl-carrier protein] hydrolase (MNXR26748_i), EC 2.3.1.85, 3.1.2.14
   H2O + palmitoyl-[acyl-carrier protein] <-> H(+) + palmitate + holo-[acyl-carrier protein]  (intracellular)
   Genes: MSMEG_4757

28. acetyl-CoA:[acyl-carrier-protein] S-acetyltransferase (MNXR35617_i), EC 2.3.1.179, 2.3.1.180, 2.3.1.38, 2.3.1.41, 2.3.1.85, 2.3.1.86
   CoA + acetyl-[acyl-carrier protein] <-> acetyl-CoA(4-) + holo-[acyl-carrier protein]  (intracellular)
   Genes: MSMEG_1490 or MSMEG_4757

29. Acyl-[acyl-carrier-protein]:malonyl-[acyl-carrier-protein] C-acyltransferase (decarboxylating) (MNXR36022_i), EC 2.3.1.179, 2.3.1.180, 2.3.1.41, 2.3.1.85, 2.3.1.86
   acetyl-[acyl-carrier protein] + carboxyacetyl-[acyl-carrier protein] <-> acetoacetyl-[acyl-carrier protein] + CO(2) + holo-[acyl-carrier protein]  (intracellular)
   Genes: MSMEG_1490 or MSMEG_4757 or MSMEG_1204

30. Tetradecanoyl-[acyl-carrier protein]:malonyl-[acyl-carrier-protein] C-acyltransferase (decarboxylating) (MNXR36129_i), EC 2.3.1.179, 2.3.1.180, 2.3.1.41, 2.3.1.85, 2.3.1.86
   CO(2) + 3-oxopalmitoyl-[acyl-carrier protein] + holo-[acyl-carrier protein] <-> carboxyacetyl-[acyl-carrier protein] + myristoyl-[acyl-carrier protein]  (intracellular)
   Genes: MSMEG_1204 or MSMEG_4757

31. dodecanoyl-[acyl-carrier-protein]:malonyl-[acyl-carrier-protein] C-acyltransferase (decarboxylating) (MNXR54913_i), EC 2.3.1.179, 2.3.1.180, 2.3.1.41, 2.3.1.85, 2.3.1.86
   CO(2) + 3-Oxotetradecanoyl-[acp] + holo-[acyl-carrier protein] <-> carboxyacetyl-[acyl-carrier protein] + a dodecanoyl-[acp]  (intracellular)
   Genes: MSMEG_1204 or MSMEG_4757

32. Dodecanoyl-[acyl-carrier protein]:malonyl-CoA C-acyltransferase(decarboxylating, oxoacyl- and enoyl-reducing) (MNXR55308_i), EC 1.3.1.9, 2.3.1.86
   H(+) + NADH(2-) + trans-Dodec-2-enoyl-[acp] <-> a dodecanoyl-[acp] + NAD(+)  (intracellular)
   Genes: MSMEG_4757

33. Dodecanoyl-[acyl-carrier protein]: malonyl-CoA C-acyltransferase(decarboxylating, oxoacyl- and enoyl-reducing and thioester-hydrolysing) (MNXR55309_i), EC 1.3.1.10, 2.3.1.85
   H(+) + trans-Dodec-2-enoyl-[acp] + NADPH <-> NADP(+) + a dodecanoyl-[acp]  (intracellular)
   Genes: MSMEG_4757

34. Tetradecanoyl-[acyl-carrier protein]:malonyl-CoA C-acyltransferase(decarboxylating, oxoacyl- and enoyl-reducing and thioester-hydrolysing) (MNXR1832_i), EC 1.3.1.10, 2.3.1.85
   H(+) + trans-Tetradec-2-enoyl-[acp] + NADPH <-> NADP(+) + myristoyl-[acyl-carrier protein]  (intracellular)
   Genes: MSMEG_4757

35. Tetradecanoyl-[acyl-carrier protein]:malonyl-CoA C-acyltransferase(decarboxylating, oxoacyl- and enoyl-reducing) (MNXR1831_i), EC 1.3.1.9, 2.3.1.86
   H(+) + NADH(2-) + trans-Tetradec-2-enoyl-[acp] <-> myristoyl-[acyl-carrier protein] + NAD(+)  (intracellular)
   Genes: MSMEG_4757

36. Hexanoyl-[acyl-carrier protein]:malonyl-CoA C-acyltransferase(decarboxylating, oxoacyl- and enoyl-reducing) (MNXR1845_i), EC 1.3.1.9, 2.3.1.86
   H(+) + NADH(2-) + trans-Hex-2-enoyl-[acp] <-> Hexanoyl-[acp] + NAD(+)  (intracellular)
   Genes: MSMEG_4757

37. hexanoyl-[acyl-carrier protein]:malonyl-[acyl-carrier-protein] C-acyltransferase (decarboxylating) (MNXR36126_i), EC 2.3.1.179, 2.3.1.180, 2.3.1.41, 2.3.1.85, 2.3.1.86
   CO(2) + 3-Oxooctanoyl-[acp] + holo-[acyl-carrier protein] <-> carboxyacetyl-[acyl-carrier protein] + Hexanoyl-[acp]  (intracellular)
   Genes: MSMEG_1204 or MSMEG_4757

38. Hexanoyl-[acyl-carrier protein]:oxoacyl- and enoyl-reducing and thioester-hydrolysing) (MNXR1846_i), EC 1.3.1.10, 2.3.1.85
   H(+) + trans-Hex-2-enoyl-[acp] + NADPH <-> Hexanoyl-[acp] + NADP(+)  (intracellular)
   Genes: MSMEG_4757

39. Decanoyl-[acyl-carrier protein]:malonyl-CoA C-acyltransferase(decarboxylating, oxoacyl- and enoyl-reducing and thioester-hydrolysing) (MNXR1826_i), EC 1.3.1.10, 2.3.1.85
   H(+) + trans-Dec-2-enoyl-[acp] + NADPH <-> decanoyl-[acyl-carrier protein] + NADP(+)  (intracellular)
   Genes: MSMEG_4757

40. Decanoyl-[acyl-carrier protein]:malonyl-[acyl-carrier-protein] C-acyltransferase (decarboxylating) (MNXR36128_i), EC 2.3.1.179, 2.3.1.180, 2.3.1.41, 2.3.1.85, 2.3.1.86
   CO(2) + 3-Oxododecanoyl-[acp] + holo-[acyl-carrier protein] <-> decanoyl-[acyl-carrier protein] + carboxyacetyl-[acyl-carrier protein]  (intracellular)
   Genes: MSMEG_1204 or MSMEG_4757

41. Decanoyl-[acyl-carrier protein]:malonyl-CoA C-acyltransferase(decarboxylating, oxoacyl- and enoyl-reducing) (MNXR1825_i), EC 1.3.1.9, 2.3.1.86
   H(+) + NADH(2-) + trans-Dec-2-enoyl-[acp] <-> decanoyl-[acyl-carrier protein] + NAD(+)  (intracellular)
   Genes: MSMEG_4757

42. Octanoyl-[acyl-carrier protein]:malonyl-CoA C-acyltransferase(decarboxylating, oxoacyl- and enoyl-reducing) (MNXR1847_i), EC 1.3.1.9, 2.3.1.86
   H(+) + NADH(2-) + trans-Oct-2-enoyl-[acp] <-> NAD(+) + octanoyl-[acyl-carrier protein]  (intracellular)
   Genes: MSMEG_4757

43. Octanoyl-[acyl-carrier protein]:malonyl-[acyl-carrier-protein] C-acyltransferase (decarboxylating) (MNXR36127_i), EC 2.3.1.179, 2.3.1.180, 2.3.1.41, 2.3.1.85, 2.3.1.86
   CO(2) + 3-Oxodecanoyl-[acp] + holo-[acyl-carrier protein] <-> carboxyacetyl-[acyl-carrier protein] + octanoyl-[acyl-carrier protein]  (intracellular)
   Genes: MSMEG_1204 or MSMEG_4757

44. Malonyl-CoA:[acyl-carrier-protein] S-malonyltransferase (MNXR35619_i), EC 2.3.1.0, 2.3.1.39, 2.3.1.85, 2.3.1.86
   CoA + carboxyacetyl-[acyl-carrier protein] <-> malonyl-CoA(5-) + holo-[acyl-carrier protein]  (intracellular)
   Genes: MSMEG_1362 or MSMEG_4325 or MSMEG_6629

45. Acetyl-CoA:carbon-dioxide ligase (ADP-forming) (MNXR358_i), EC 6.4.1.2
   H(+) + malonyl-CoA(5-) + ADP + phosphate <-> acetyl-CoA(4-) + ATP + bicarbonate  (intracellular)
   Genes: MSMEG_2169 or MSMEG_5642 or MSMEG_1807 or MSMEG_4716

46. Octanoyl-[acyl-carrier protein]:malonyl-CoA C-acyltransferase(decarboxylating, oxoacyl- and enoyl-reducing and thioester-hydrolysing) (MNXR1848_i), EC 1.3.1.10, 2.3.1.85
   H(+) + trans-Oct-2-enoyl-[acp] + NADPH <-> NADP(+) + octanoyl-[acyl-carrier protein]  (intracellular)
   Genes: MSMEG_4757

47. Palmitate:CoA ligase (AMP-forming) (MNXR2003_i), EC 6.2.1.12, 6.2.1.3
   diphosphate(3-) + AMP + palmitoyl-CoA <-> palmitate + CoA + ATP  (intracellular)
   Genes: MSMEG_4254

Genes: MSMEG_5248, MSMEG_5773, MSMEG_1204, MSMEG_4757, MSMEG_0269, MSMEG_0372, MSMEG_0715, MSMEG_0779, MSMEG_2206, MSMEG_2536, MSMEG_3823, MSMEG_4163, MSMEG_4169, MSMEG_4835, MSMEG_5858, MSMEG_6011, MSMEG_1490, MSMEG_1362, MSMEG_4325, MSMEG_6629, MSMEG_4254, MSMEG_2169, MSMEG_5642, MSMEG_1807, MSMEG_4716